metacyc_16_0_correct_with_REVERSE (sthiele/pyasp): 3,4-dichlorotoluene degradation
Organism: an organism or community that the file does not name
5 reactions.
The model file names no subsystems; reactions are grouped by the subsystem or pathway that their identifiers have in BiGG, VMH, KEGG or MetaCyc, so a group may be only a fragment of its pathway.

1. RXN-10092
   3,4-dichlorotoluene: C7H6Cl2 + oxygen: O2 + NADH: C21H27N7O14P2 + H+: H => 3,4-dichlorotoluene dihydrodiol: C7H8O2Cl2 + NAD+: C21H26N7O14P2  (CCO-CYTOSOL)

2. RXN-10095
   3,4-dichlorotoluene dihydrodiol: C7H8O2Cl2 + NAD+: C21H26N7O14P2 => 3,4-dichloro-6-methylcatechol: C7H6O2Cl2 + NADH: C21H27N7O14P2 + H+: H  (CCO-CYTOSOL)

3. RXN-10098
   3,4-dichloro-6-methylcatechol: C7H6O2Cl2 + oxygen: O2 => 2,3-dichloro-5-methyl-muconate: C7H4O4Cl2 + 2 H+: H  (CCO-CYTOSOL)

4. RXN-10103
   2,3-dichloro-5-methyl-muconate: C7H4O4Cl2 => 5-chloro-2-methyl-dienelactone: C7H4O4Cl + chloride: Cl  (CCO-CYTOSOL)

5. RXN-10104
   5-chloro-2-methyl-dienelactone: C7H4O4Cl + H2O: H2O => 5-chloro-2-methyl-maleylacetate: C7H5O5Cl + H+: H  (CCO-CYTOSOL)